One subsystem of Model Exported from COBRA Toolbox (beggi9/ElAA4), a genome-scale metabolic model of an organism or community that the file does not name: 8 reactions and 10 genes.

1. Cardiolipin synthase (periplasmic, n-C16:0)
   2 Phosphatidylglycerol (dihexadecanoyl, n-C16:0) <-> Glycerol + Cardiolipin (tetrahexadecanoyl, n-C16:0)  (periplasm)
   Genes: COBRAProtein400 or COBRAProtein399

2. Glycerol-3-phosphate acyltransferase (C16:0), EC 2.3.1.15
   Glycerol 3-phosphate + Palmitoyl-ACP (n-C16:0ACP) -> Acyl carrier protein + 1-hexadecanoyl-sn-glycerol 3-phosphate  (cytoplasm)
   Genes: COBRAProtein636 and COBRAProtein69

3. 1-hexadecanoyl-sn-glycerol 3-phosphate O-acyltransferase (n-C16:0), EC 2.3.1.51
   1-hexadecanoyl-sn-glycerol 3-phosphate + Palmitoyl-ACP (n-C16:0ACP) -> Acyl carrier protein + 1,2-dihexadecanoyl-sn-glycerol 3-phosphate  (cytoplasm)
   Genes: COBRAProtein171

4. CDP-diacylglycerol synthetase (n-C16:0), EC 2.7.7.41
   H+ + CTP + 1,2-dihexadecanoyl-sn-glycerol 3-phosphate -> Diphosphate + CDP-1,2-dihexadecanoylglycerol  (cytoplasm)
   Genes: COBRAProtein469

5. Phosphatidylglycerol synthase (n-C16:0), EC 2.7.8.5
   Glycerol 3-phosphate + CDP-1,2-dihexadecanoylglycerol -> H+ + CMP + Phosphatidylglycerophosphate (dihexadecanoyl, n-C16:0)  (cytoplasm)
   Genes: COBRAProtein1071

6. Phosphatidylglycerol phosphate phosphatase (n-C16:0), EC 3.1.3.27
   H2O + Phosphatidylglycerophosphate (dihexadecanoyl, n-C16:0) -> Phosphate + Phosphatidylglycerol (dihexadecanoyl, n-C16:0)  (cytoplasm)
   Genes: COBRAProtein1047

7. Phosphatidylserine syntase (n-C16:0), EC 2.7.8.8
   L-Serine + CDP-1,2-dihexadecanoylglycerol -> H+ + CMP + Phosphatidylserine (dihexadecanoyl, n-C16:0)  (cytoplasm)
   Genes: COBRAProtein1113

8. Phosphatidylserine decarboxylase (n-C16:0), EC 4.1.1.65
   H+ + Phosphatidylserine (dihexadecanoyl, n-C16:0) -> CO2 + Phosphatidylethanolamine (dihexadecanoyl, n-C16:0)  (cytoplasm)
   Genes: COBRAProtein1111

Genes: COBRAProtein171, COBRAProtein400, COBRAProtein399, COBRAProtein469, COBRAProtein636, COBRAProtein69, COBRAProtein1047, COBRAProtein1071, COBRAProtein1111, COBRAProtein1113

Subsystem: Glycerophospholipid Metabolism